EMBL GEMs Butyrivibrio fibrisolvens DSM 3071: Pyruvate metabolism
Organism: Butyrivibrio fibrisolvens DSM 3071
6 reactions and 7 genes.
The model file names no subsystems; reactions are grouped by the subsystem or pathway that their identifiers have in BiGG, VMH, KEGG or MetaCyc, so a group may be only a fragment of its pathway.

reaction | equation | compartment | EC | gene rule | PMID
ACKr: Acetate kinase | Acetate + ATP <-> Acetyl phosphate + ADP | cytosol | 2.7.2.15 | WAA20_RS08085 [WP_073385282_1] | -
PTAr: Phosphotransacetylase | Acetyl-CoA + Phosphate <-> Acetyl phosphate + CoA | cytosol | 2.3.1.8 | pta [WP_073385280_1] or ptb [WP_073388358_1] | -
ALR3: Aldose reductase (acetol) | Acetol + H+ + NADPH -> (S)-Propane-1,2-diol + NADP+ | cytosol | - | - | -
LDH_D: D-lactate dehydrogenase | D-Lactate + NAD+ <-> H+ + NADH + Pyruvate | cytosol | 1.1.1.28 | WAA20_RS15640 [WP_022757708_1] | -
PFL: Pyruvate formate lyase | CoA + Pyruvate -> Acetyl-CoA + Formate | cytosol | 2.3.1.54 | pflB [WP_073388639_1] or (pflA [WP_073388638_1] and pflB [WP_073388639_1]) | -
OAADC: Oxaloacetate decarboxylase | H+ + Oxaloacetate -> CO2 + Pyruvate | cytosol | 4.1.1.3 | WAA20_RS11920 [WP_073387884_1] | -